filtered-Reactions.tbl (DriesClose/Validation-PaRMMoSaHN): purine nucleobases degradation II (anaerobic)
Organism: an organism or community that the file does not name
10 reactions and 7 genes.

reaction | equation | compartment | EC | gene rule | PMID
acetyl-CoA:phosphate acetyltransferase | Phosphate + Acetyl-CoA ⇌ CoA + Acetylphosphate | cytosol | 2.3.1.8 | HFBJIN_06550 | -
ATP:acetate phosphotransferase | ATP + Acetate ⇌ ADP + Acetylphosphate | cytosol | 2.7.2.1 | HFBJIN_06555 | -
5,10-methylenetetrahydrofolate:NADP+ oxidoreductase | NADP + 5-10-Methylenetetrahydrofolate ⇌ NADPH + 5-10-Methenyltetrahydrofolate | cytosol | 1.5.1.5 | HFBJIN_08775 | -
5,10-Methenyltetrahydrofolate 5-hydrolase(decyclizing) | H2O + 5-10-Methenyltetrahydrofolate ⇌ H+ + 10-Formyltetrahydrofolate | cytosol | 3.5.4.9 | HFBJIN_08775 | -
Guanine aminohydrolase | H2O + H+ + Guanine → NH3 + XAN | cytosol | 3.5.4.3 | HFBJIN_10265 | -
L-serine ammonia-lyase | L-Serine → Pyruvate + NH3 | cytosol | 4.3.1.17, 4.2.1.13 | HFBJIN_22905 and HFBJIN_22910 | -
L-Serine hydro-lyase (deaminating) | L-Serine ⇌ H2O + Dehydroalanine | cytosol | 4.3.1.17, 4.2.1.13 | HFBJIN_22905 and HFBJIN_22910 | -
2-Aminoacrylate aminohydrolase | H2O + Dehydroalanine → Pyruvate + NH3 | cytosol | 4.3.1.17, 4.2.1.13 | HFBJIN_22905 and HFBJIN_22910 | -
5,10-Methylenetetrahydrofolate:glycine hydroxymethyltransferase | H2O + Glycine + 5-10-Methylenetetrahydrofolate ⇌ L-Serine + Tetrahydrofolate | cytosol | 2.1.2.1 | HFBJIN_09645 | -
5,10-methylenetetrahydromethanopterin:glycine hydroxymethyltransferase | L-Serine + H4MPT → H2O + Glycine + 5,10-Methylenetetrahydromethanopterin | cytosol | 2.1.2.1 | HFBJIN_09645 | - Closed in the default model.